One subsystem of filtered-Reactions.tbl (DriesClose/Validation-PaRMMoSaHN), a genome-scale metabolic model of an organism or community that the file does not name: 3 reactions and 4 genes.

1. O-acetyl-L-homoserine:methanethiol 3-amino-3-carboxypropyltransferase, EC 2.5.1.49
   MTTL + O-Acetyl-L-homoserine -> H+ + L-Methionine + Acetate  (cytosol)
   Genes: EABAIN_00305 or EABAIN_04230
   KEGG R00651; MetaNetX MNXR95634

2. O-acetyl-L-homoserine:hydrogen sulfide S-(3-amino-3-carboxypropyl)transferase, EC 2.5.1.49
   O-Acetyl-L-homoserine + H2S -> Acetate + Homocysteine  (cytosol)
   Genes: EABAIN_00305 or EABAIN_04230
   KEGG R01287; MetaNetX MNXR95631

3. O3-acetyl-L-serine:thiosulfate 2-amino-2-carboxyethyltransferase (reducing, L-cysteine-forming), EC 2.5.1.49
   O-Acetyl-L-serine + H2S2O3 + trdrd -> H+ + Acetate + L-Cysteine + Sulfite + trdox  (cytosol)
   Genes: EABAIN_00305 or EABAIN_02550 or EABAIN_04230 or EABAIN_04235
   KEGG R04859; MetaNetX MNXR95636

Genes: EABAIN_00305, EABAIN_04230, EABAIN_02550, EABAIN_04235

Subsystem: S-methyl-5-thio-alpha-D-ribose 1-phosphate degradation III